A KEGG organism pathway
Organism: Escherichia coli O157:H7 Sakai (EHEC) (Prokaryotes > Bacteria > Enterobacteria > Escherichia) (part 1 of 2)
The steps and any description are KEGG's general ones. This genome's genes are matched to them by orthology.

Reaction sequence 1:
1) L-Glutamate => L-Glutamyl-tRNA(Glu). tRNA(Glu) + L-Glutamate + ATP <=> L-Glutamyl-tRNA(Glu) + Diphosphate + AMP (R05578, EC 6.1.1.17). Catalysed by glutamyl-tRNA synthetase: gltX (ECs_3278).
2) L-Glutamyl-tRNA(Glu) => (S)-4-Amino-5-oxopentanoate. L-Glutamyl-tRNA(Glu) + NADPH + H+ <=> (S)-4-Amino-5-oxopentanoate + tRNA(Glu) + NADP+ (R04109, EC 1.2.1.70). Catalysed by glutamyl-tRNA reductase: hemA (ECs_1715).
3) (S)-4-Amino-5-oxopentanoate => 5-Aminolevulinate. 5-Aminolevulinate <=> (S)-4-Amino-5-oxopentanoate (R02272, EC 5.4.3.8). Catalysed by glutamate-1-semialdehyde 2,1-aminomutase: hemL (ECs_0158).
4) 5-Aminolevulinate => Porphobilinogen. 2 5-Aminolevulinate <=> Porphobilinogen + 2 H2O (R00036, EC 4.2.1.24). Catalysed by porphobilinogen synthase: hemB (ECs_0423).
5) Porphobilinogen => Hydroxymethylbilane. 4 Porphobilinogen + H2O <=> Hydroxymethylbilane + 4 Ammonia (R00084, EC 2.5.1.61). Catalysed by hydroxymethylbilane synthase: hemC (ECs_4735).
6) Hydroxymethylbilane => Uroporphyrinogen III. Hydroxymethylbilane <=> Uroporphyrinogen III + H2O (R03165, EC 4.2.1.75). Catalysed by uroporphyrinogen-III synthase: hemD (ECs_4734).
7) Uroporphyrinogen III => Coproporphyrinogen III. Uroporphyrinogen III <=> Coproporphyrinogen III + 4 CO2 (R03197, EC 4.1.1.37). Catalysed by uroporphyrinogen decarboxylase: hemE (ECs_4920).
8) Coproporphyrinogen III => Protoporphyrinogen IX. Coproporphyrinogen III + Oxygen <=> Protoporphyrinogen IX + 2 CO2 + 2 H2O (R03220, EC 1.3.3.3). Catalysed by coproporphyrinogen III oxidase: hemF (ECs_3307). Alternatively: Coproporphyrinogen III + 2 S-Adenosyl-L-methionine <=> Protoporphyrinogen IX + 2 CO2 + 2 L-Methionine + 2 5'-Deoxyadenosine (R06895, EC 1.3.98.3). Catalysed by oxygen-independent coproporphyrinogen III oxidase: hemN (ECs_4789).
9) Protoporphyrinogen IX => Protoporphyrin. Protoporphyrinogen IX + 3 Quinone <=> Protoporphyrin + 3 Hydroquinone (R09489, EC 1.3.5.3). Catalysed by menaquinone-dependent protoporphyrinogen oxidase: hemG (ECs_4778).
10) Protoporphyrin => Heme. Protoporphyrin + Fe2+ <=> Heme + 2 H+ (R00310, EC 4.98.1.1). Catalysed by protoporphyrin/coproporphyrin ferrochelatase: hemH (ECs_0528).

Reaction sequence 2:
1) Malonyl-[acyl-carrier protein] => Malonyl-[acp] methyl ester. S-Adenosyl-L-methionine + Malonyl-[acyl-carrier protein] <=> S-Adenosyl-L-homocysteine + Malonyl-[acp] methyl ester (R09543, EC 2.1.1.197). Catalysed by malonyl-CoA O-methyltransferase: bioC (ECs_0855).
2) Malonyl-[acp] methyl ester => 3-Ketoglutaryl-[acp] methyl ester. Malonyl-[acp] methyl ester + Malonyl-[acyl-carrier protein] <=> 3-Ketoglutaryl-[acp] methyl ester + CO2 + Acyl-carrier protein (R10115, EC 2.3.1.179, 2.3.1.41). Catalysed by 3-oxoacyl-[acyl-carrier-protein] synthase I: fabB (ECs_3207), fabF (ECs_4338); 3-oxoacyl-[acyl-carrier-protein] synthase II: fabF_2 (ECs_1473), fabF (ECs_4341).
3) 3-Ketoglutaryl-[acp] methyl ester => 3-Hydroxyglutaryl-[acp] methyl ester. 3-Ketoglutaryl-[acp] methyl ester + NADPH + H+ <=> 3-Hydroxyglutaryl-[acp] methyl ester + NADP+ (R10116, EC 1.1.1.100). Catalysed by 3-oxoacyl-[acyl-carrier protein] reductase: fabG_1 (ECs_1471), fabG (ECs_4340).
4) 3-Hydroxyglutaryl-[acp] methyl ester => Enoylglutaryl-[acp] methyl ester. 3-Hydroxyglutaryl-[acp] methyl ester <=> Enoylglutaryl-[acp] methyl ester + H2O (R10117, EC 4.2.1.59). Catalysed by 3-hydroxyacyl-[acyl-carrier-protein] dehydratase: fabZ (ECs_0182).
5) Enoylglutaryl-[acp] methyl ester => Glutaryl-[acp] methyl ester. Enoylglutaryl-[acp] methyl ester + NADPH + H+ <=> Glutaryl-[acp] methyl ester + NADP+ (R10118, EC 1.3.1.10). Catalysed by enoyl-[acyl-carrier protein] reductase I: fabI (ECs_1861).
6) Glutaryl-[acp] methyl ester => 3-Ketopimeloyl-[acp] methyl ester. Glutaryl-[acp] methyl ester + Malonyl-[acyl-carrier protein] <=> 3-Ketopimeloyl-[acp] methyl ester + CO2 + Acyl-carrier protein (R10119, EC 2.3.1.179, 2.3.1.41). Catalysed by 3-oxoacyl-[acyl-carrier-protein] synthase I: fabB, fabF; 3-oxoacyl-[acyl-carrier-protein] synthase II: fabF_2, fabF.
7) 3-Ketopimeloyl-[acp] methyl ester => 3-Hydroxypimeloyl-[acp] methyl ester. 3-Ketopimeloyl-[acp] methyl ester + NADPH + H+ <=> 3-Hydroxypimeloyl-[acp] methyl ester + NADP+ (R10120, EC 1.1.1.100). Catalysed by 3-oxoacyl-[acyl-carrier protein] reductase: fabG_1, fabG.
8) 3-Hydroxypimeloyl-[acp] methyl ester => Enoylpimeloyl-[acp] methyl ester. 3-Hydroxypimeloyl-[acp] methyl ester <=> Enoylpimeloyl-[acp] methyl ester + H2O (R10121, EC 4.2.1.59). Catalysed by 3-hydroxyacyl-[acyl-carrier-protein] dehydratase: fabZ.
9) Enoylpimeloyl-[acp] methyl ester => Pimeloyl-[acyl-carrier protein] methyl ester. Enoylpimeloyl-[acp] methyl ester + NADPH + H+ <=> Pimeloyl-[acyl-carrier protein] methyl ester + NADP+ (R10122, EC 1.3.1.10). Catalysed by enoyl-[acyl-carrier protein] reductase I: fabI.
10) Pimeloyl-[acyl-carrier protein] methyl ester => Pimeloyl-[acyl-carrier protein]. Pimeloyl-[acyl-carrier protein] methyl ester + H2O <=> Pimeloyl-[acyl-carrier protein] + Methanol (R09725, EC 3.1.1.85). Catalysed by pimeloyl-[acyl-carrier protein] methyl ester esterase: bioH (ECs_4254).

Reaction sequence 3:
1) GTP => 2,5-Diamino-6-(5-phospho-D-ribosylamino)pyrimidin-4(3H)-one. GTP + 4 H2O <=> Formate + 2,5-Diamino-6-(5-phospho-D-ribosylamino)pyrimidin-4(3H)-one + 2 Orthophosphate (R00425, EC 3.5.4.25). Catalysed by GTP cyclohydrolase II: ribA (ECs_1850).
2) 2,5-Diamino-6-(5-phospho-D-ribosylamino)pyrimidin-4(3H)-one => 5-Amino-6-(5'-phosphoribosylamino)uracil. 2,5-Diamino-6-(5-phospho-D-ribosylamino)pyrimidin-4(3H)-one + H2O <=> 5-Amino-6-(5'-phosphoribosylamino)uracil + Ammonia (R03459, EC 3.5.4.26). Catalysed by diaminohydroxyphosphoribosylaminopyrimidine deaminase / 5-amino-6-(5-phosphoribosylamino)uracil reductase: ribD (ECs_0467).
3) 5-Amino-6-(5'-phosphoribosylamino)uracil => 5-Amino-6-(5'-phospho-D-ribitylamino)uracil. 5-Amino-6-(5'-phospho-D-ribitylamino)uracil + NADP+ <=> 5-Amino-6-(5'-phosphoribosylamino)uracil + NADPH + H+ (R03458, EC 1.1.1.193). Catalysed by diaminohydroxyphosphoribosylaminopyrimidine deaminase / 5-amino-6-(5-phosphoribosylamino)uracil reductase: ribD.
4) 5-Amino-6-(5'-phospho-D-ribitylamino)uracil => 5-Amino-6-(1-D-ribitylamino)uracil. 5-Amino-6-(5'-phospho-D-ribitylamino)uracil + H2O <=> 5-Amino-6-(1-D-ribitylamino)uracil + Orthophosphate (R07280, EC 3.1.3.104). Catalysed by FMN hydrolase / 5-amino-6-(5-phospho-D-ribitylamino)uracil phosphatase: ybjI (ECs_0924); FMN hydrolase / 5-amino-6-(5-phospho-D-ribitylamino)uracil phosphatase: yigB (ECs_4742).
5) New starting compound: D-Ribulose 5-phosphate => L-3,4-Dihydroxybutan-2-one 4-phosphate. D-Ribulose 5-phosphate <=> L-3,4-Dihydroxybutan-2-one 4-phosphate + Formate (R07281, EC 4.1.99.12). Catalysed by 3,4-dihydroxy 2-butanone 4-phosphate synthase: ribB (ECs_3929).
6) 5-Amino-6-(1-D-ribitylamino)uracil + L-3,4-Dihydroxybutan-2-one 4-phosphate => 6,7-Dimethyl-8-(D-ribityl)lumazine. 5-Amino-6-(1-D-ribitylamino)uracil + L-3,4-Dihydroxybutan-2-one 4-phosphate <=> 6,7-Dimethyl-8-(D-ribityl)lumazine + 2 H2O + Orthophosphate (R04457, EC 2.5.1.78). Catalysed by 6,7-dimethyl-8-ribityllumazine synthase: ribE (ECs_0468).
7) 6,7-Dimethyl-8-(D-ribityl)lumazine => Riboflavin. 2 6,7-Dimethyl-8-(D-ribityl)lumazine <=> Riboflavin + 5-Amino-6-(1-D-ribitylamino)uracil (R00066, EC 2.5.1.9). Catalysed by riboflavin synthase: ribC (ECs_2371).
8) Riboflavin => FMN. ATP + Riboflavin <=> ADP + FMN (R00549, EC 2.7.1.26). Catalysed by riboflavin kinase / FMN adenylyltransferase: ribF (ECs_0028).
9) FMN => FAD. ATP + FMN <=> Diphosphate + FAD (R00161, EC 2.7.7.2). Catalysed by riboflavin kinase / FMN adenylyltransferase: ribF.

Reaction sequence 4:
1) Chorismate <=> Isochorismate (R01717, EC 5.4.4.2). Catalysed by menaquinone-specific isochorismate synthase: menF (ECs_3153).
2) Isochorismate => 2-Succinyl-5-enolpyruvyl-6-hydroxy-3-cyclohexene-1-carboxylate. Isochorismate + 2-Oxoglutarate <=> 2-Succinyl-5-enolpyruvyl-6-hydroxy-3-cyclohexene-1-carboxylate + CO2 (R08165, EC 2.2.1.9). Catalysed by 2-succinyl-5-enolpyruvyl-6-hydroxy-3-cyclohexene-1-carboxylate synthase: menD (ECs_3152).
3) 2-Succinyl-5-enolpyruvyl-6-hydroxy-3-cyclohexene-1-carboxylate => (1R,6R)-6-Hydroxy-2-succinylcyclohexa-2,4-diene-1-carboxylate. 2-Succinyl-5-enolpyruvyl-6-hydroxy-3-cyclohexene-1-carboxylate <=> (1R,6R)-6-Hydroxy-2-succinylcyclohexa-2,4-diene-1-carboxylate + Pyruvate (R08166, EC 4.2.99.20). Catalysed by 2-succinyl-6-hydroxy-2,4-cyclohexadiene-1-carboxylate synthase: menH (ECs_3151).
4) (1R,6R)-6-Hydroxy-2-succinylcyclohexa-2,4-diene-1-carboxylate => 2-Succinylbenzoate. 2-Succinylbenzoate + H2O <=> (1R,6R)-6-Hydroxy-2-succinylcyclohexa-2,4-diene-1-carboxylate (R04031, EC 4.2.1.113). Catalysed by o-succinylbenzoate synthase: menC (ECs_3149).
5) 2-Succinylbenzoate => 2-Succinylbenzoyl-CoA. ATP + 2-Succinylbenzoate + CoA <=> AMP + Diphosphate + 2-Succinylbenzoyl-CoA (R04030, EC 6.2.1.26). Catalysed by o-succinylbenzoate---CoA ligase: menE (ECs_3148).
6) 2-Succinylbenzoyl-CoA => 1,4-Dihydroxy-2-naphthoyl-CoA. 2-Succinylbenzoyl-CoA <=> 1,4-Dihydroxy-2-naphthoyl-CoA + H2O (R07263, EC 4.1.3.36). Catalysed by naphthoate synthase: menB (ECs_3150).
7) 1,4-Dihydroxy-2-naphthoyl-CoA => 1,4-Dihydroxy-2-naphthoate. 1,4-Dihydroxy-2-naphthoyl-CoA + H2O <=> 1,4-Dihydroxy-2-naphthoate + CoA (R07262, EC 3.1.2.28). Catalysed by 1,4-dihydroxy-2-naphthoyl-CoA hydrolase: menI (ECs_2393).
8) 1,4-Dihydroxy-2-naphthoate + all-trans-Polyprenyl diphosphate => Demethylmenaquinol. all-trans-Polyprenyl diphosphate + 1,4-Dihydroxy-2-naphthoate <=> Demethylmenaquinol + Diphosphate + CO2 (R10757, EC 2.5.1.74). Catalysed by 1,4-dihydroxy-2-naphthoate polyprenyltransferase: menA (ECs_4857).
9) Demethylmenaquinol => Menaquinol. Demethylmenaquinol + S-Adenosyl-L-methionine <=> Menaquinol + S-Adenosyl-L-homocysteine (R09736, EC 2.1.1.163). Catalysed by demethylmenaquinone methyltransferase / 2-methoxy-6-polyprenyl-1,4-benzoquinol methylase: ubiE (ECs_4763).

Reaction sequence 5:
1) Chorismate <=> 4-Hydroxybenzoate. 4-Hydroxybenzoate + Pyruvate <=> Chorismate (R01302, EC 4.1.3.40). Catalysed by chorismate lyase: ubiC (ECs_5022).
2) 4-Hydroxybenzoate + all-trans-Polyprenyl diphosphate => 4-Hydroxy-3-polyprenylbenzoate. all-trans-Polyprenyl diphosphate + 4-Hydroxybenzoate <=> 4-Hydroxy-3-polyprenylbenzoate + Diphosphate (R05000, EC 2.5.1.39). Catalysed by 4-hydroxybenzoate polyprenyltransferase: ubiA (ECs_5023).
3) 4-Hydroxy-3-polyprenylbenzoate => 2-Polyprenylphenol. 2-Polyprenylphenol + CO2 <=> 4-Hydroxy-3-polyprenylbenzoate (R04985, EC 4.1.1.98). Catalysed by 4-hydroxy-3-polyprenylbenzoate decarboxylase: ubiD (ECs_4771); flavin prenyltransferase: ubiX (ECs_3195), kpdB (ECs_3593).
4) 2-Polyprenylphenol => 2-Polyprenyl-6-hydroxyphenol. 2-Polyprenylphenol + NADPH + H+ + Oxygen <=> 2-Polyprenyl-6-hydroxyphenol + NADP+ + H2O (R08768, EC 1.14.13.240). Catalysed by 2-polyprenylphenol 6-hydroxylase: ubiI (ECs_3777).
5) 2-Polyprenyl-6-hydroxyphenol => 2-Polyprenyl-6-methoxyphenol. 2-Polyprenyl-6-hydroxyphenol + S-Adenosyl-L-methionine <=> 2-Polyprenyl-6-methoxyphenol + S-Adenosyl-L-homocysteine (R08769, EC 2.1.1.222). Catalysed by 2-polyprenyl-6-hydroxyphenyl methylase / 3-demethylubiquinone-9 3-methyltransferase: ubiG (ECs_3115).
6) 2-Polyprenyl-6-methoxyphenol => 2-Methoxy-6-all-trans-polyprenyl-1,4-benzoquinol. 2-Polyprenyl-6-methoxyphenol + Oxygen <=> 2-Methoxy-6-all-trans-polyprenyl-1,4-benzoquinol + H2O (R12658, EC 1.14.13.-). Catalysed by 2-octaprenyl-6-methoxyphenol hydroxylase: ubiH (ECs_3778).
7) 2-Methoxy-6-all-trans-polyprenyl-1,4-benzoquinol => 5-Methoxy-2-methyl-3-(all-trans-polyprenyl)benzene-1,4-diol. S-Adenosyl-L-methionine + 2-Methoxy-6-all-trans-polyprenyl-1,4-benzoquinol <=> S-Adenosyl-L-homocysteine + 5-Methoxy-2-methyl-3-(all-trans-polyprenyl)benzene-1,4-diol (R09737, EC 2.1.1.201). Catalysed by demethylmenaquinone methyltransferase / 2-methoxy-6-polyprenyl-1,4-benzoquinol methylase: ubiE.
8) 5-Methoxy-2-methyl-3-(all-trans-polyprenyl)benzene-1,4-diol => 3-Demethylubiquinol. 5-Methoxy-2-methyl-3-(all-trans-polyprenyl)benzene-1,4-diol + Reduced acceptor + Oxygen <=> 3-Demethylubiquinol + Acceptor + H2O (R12067, EC 1.14.99.60). Catalysed by 3-demethoxyubiquinol 3-hydroxylase: ubiF (ECs_0700).
9) 3-Demethylubiquinol => Ubiquinol. S-Adenosyl-L-methionine + 3-Demethylubiquinol <=> S-Adenosyl-L-homocysteine + Ubiquinol (R12657, EC 2.1.1.64). Catalysed by 2-polyprenyl-6-hydroxyphenyl methylase / 3-demethylubiquinone-9 3-methyltransferase: ubiG.

Reaction sequence 6 (genes listed for only part of it):
1) GTP => Formamidopyrimidine nucleoside triphosphate. GTP + H2O <=> Formamidopyrimidine nucleoside triphosphate (R00428, EC 3.5.4.16). Catalysed by GTP cyclohydrolase IA: folE (ECs_3045).
2) Formamidopyrimidine nucleoside triphosphate => 2,5-Diaminopyrimidine nucleoside triphosphate. Formamidopyrimidine nucleoside triphosphate + H2O <=> 2,5-Diaminopyrimidine nucleoside triphosphate + Formate (R05046, EC 3.5.4.16). Catalysed by GTP cyclohydrolase IA: folE.
3) 2,5-Diaminopyrimidine nucleoside triphosphate <=> 2,5-Diamino-6-(5'-triphosphoryl-3',4'-trihydroxy-2'-oxopentyl)-amino-4-oxopyrimidine (R05048, EC 3.5.4.16). Catalysed by GTP cyclohydrolase IA: folE.
4) 2,5-Diamino-6-(5'-triphosphoryl-3',4'-trihydroxy-2'-oxopentyl)-amino-4-oxopyrimidine => 7,8-Dihydroneopterin 3'-triphosphate. 7,8-Dihydroneopterin 3'-triphosphate + H2O <=> 2,5-Diamino-6-(5'-triphosphoryl-3',4'-trihydroxy-2'-oxopentyl)-amino-4-oxopyrimidine (R04639, EC 3.5.4.16). Catalysed by GTP cyclohydrolase IA: folE.
5) 7,8-Dihydroneopterin 3'-triphosphate => Dihydroneopterin phosphate. 7,8-Dihydroneopterin 3'-triphosphate + H2O <=> Dihydroneopterin phosphate + Diphosphate (R04638, EC 3.6.1.67). Catalysed by dihydroneopterin triphosphate diphosphatase: nudB (ECs_2575).
6) Dihydroneopterin phosphate => 7,8-Dihydroneopterin. Reaction R04621. No gene is listed for this step.
- Alternative to steps 5-6: 7,8-Dihydroneopterin 3'-triphosphate => 7,8-Dihydroneopterin. 7,8-Dihydroneopterin 3'-triphosphate + 3 H2O <=> 7,8-Dihydroneopterin + 3 Orthophosphate (R04620, EC 3.1.3.1). Catalysed by alkaline phosphatase: phoA (ECs_0433).
7) 7,8-Dihydroneopterin => 6-(Hydroxymethyl)-7,8-dihydropterin. 7,8-Dihydroneopterin <=> Glycolaldehyde + 6-(Hydroxymethyl)-7,8-dihydropterin (R03504, EC 4.1.2.25). Catalysed by 7,8-dihydroneopterin aldolase/epimerase/oxygenase: folB (ECs_3941).
8) 6-(Hydroxymethyl)-7,8-dihydropterin => 6-Hydroxymethyl-7,8-dihydropterin diphosphate. ATP + 6-(Hydroxymethyl)-7,8-dihydropterin <=> AMP + 6-Hydroxymethyl-7,8-dihydropterin diphosphate (R03503, EC 2.7.6.3). Catalysed by 2-amino-4-hydroxy-6-hydroxymethyldihydropteridine diphosphokinase: folK (ECs_0146).
9) From the product of step 7: 6-(Hydroxymethyl)-7,8-dihydropterin => Dihydropteroate. 6-(Hydroxymethyl)-7,8-dihydropterin + 4-Aminobenzoate <=> Dihydropteroate + H2O (R03066, EC 2.5.1.15). Catalysed by dihydropteroate synthase: folP (ECs_4056).
10) From the product of step 8: 6-Hydroxymethyl-7,8-dihydropterin diphosphate => Dihydropteroate. 6-Hydroxymethyl-7,8-dihydropterin diphosphate + 4-Aminobenzoate <=> Diphosphate + Dihydropteroate (R03067, EC 2.5.1.15). Catalysed by dihydropteroate synthase: folP.
11) Dihydropteroate => Dihydrofolate. ATP + Dihydropteroate + L-Glutamate <=> ADP + Orthophosphate + Dihydrofolate (R02237, EC 6.3.2.12, 6.3.2.17). Catalysed by dihydrofolate synthase / folylpolyglutamate synthase: folC (ECs_3199).
12) Dihydrofolate <=> Tetrahydrofolate. Tetrahydrofolate + NAD+ <=> Dihydrofolate + NADH + H+ (R00936, EC 1.5.1.3). Catalysed by dihydrofolate reductase: folA (ECs_0051). Alternatively: Tetrahydrofolate + NADP+ <=> Dihydrofolate + NADPH + H+ (R00939, EC 1.5.1.3). Catalysed by dihydrofolate reductase: folA.

Reaction sequence 7 (genes listed for only part of it):
1) Sulfur-carrier protein => Adenylyl-[sulfur-carrier protein]. Sulfur-carrier protein + ATP <=> Adenylyl-[sulfur-carrier protein] + Diphosphate (R07459, EC 2.7.7.73). Catalysed by sulfur carrier protein ThiS adenylyltransferase: thiF (ECs_4915).
2) Adenylyl-[sulfur-carrier protein] => Thiocarboxy-[sulfur-carrier protein]. [Enzyme]-S-sulfanylcysteine + Adenylyl-[sulfur-carrier protein] + Reduced acceptor <=> AMP + Thiocarboxy-[sulfur-carrier protein] + [Enzyme]-cysteine + Acceptor (R07461, EC 2.8.1.4). Catalysed by tRNA uracil 4-sulfurtransferase: thiI (ECs_0477).
3) New starting compound: L-Tyrosine => Iminoglycine. L-Tyrosine + S-Adenosyl-L-methionine + Reduced acceptor <=> Iminoglycine + 4-Cresol + 5'-Deoxyadenosine + L-Methionine + Acceptor (R10246, EC 4.1.99.19). Catalysed by 2-iminoacetate synthase: thiH (ECs_4913).
4) 1-Deoxy-D-xylulose 5-phosphate + Iminoglycine + Thiocarboxy-[sulfur-carrier protein] => 2-[(2R,5Z)-2-Carboxy-4-methylthiazol-5(2H)-ylidene]ethyl phosphate. 1-Deoxy-D-xylulose 5-phosphate + Iminoglycine + Thiocarboxy-[sulfur-carrier protein] <=> 2-[(2R,5Z)-2-Carboxy-4-methylthiazol-5(2H)-ylidene]ethyl phosphate + Sulfur-carrier protein + 2 H2O (R10247, EC 2.8.1.10). Catalysed by thiazole synthase: thiG (ECs_4914).
5) 2-[(2R,5Z)-2-Carboxy-4-methylthiazol-5(2H)-ylidene]ethyl phosphate => 2-(2-Carboxy-4-methylthiazol-5-yl)ethyl phosphate. Reaction R09977. No gene is listed for this step.
6) New starting compound: Aminoimidazole ribotide => 4-Amino-2-methyl-5-(phosphooxymethyl)pyrimidine. Aminoimidazole ribotide + S-Adenosyl-L-methionine <=> 4-Amino-2-methyl-5-(phosphooxymethyl)pyrimidine + 5'-Deoxyadenosine + L-Methionine + Formate + CO (R03472, EC 4.1.99.17). Catalysed by phosphomethylpyrimidine synthase: thiC (ECs_4917).
7) 4-Amino-2-methyl-5-(phosphooxymethyl)pyrimidine => 4-Amino-5-hydroxymethyl-2-methylpyrimidine diphosphate. ATP + 4-Amino-2-methyl-5-(phosphooxymethyl)pyrimidine <=> ADP + 4-Amino-5-hydroxymethyl-2-methylpyrimidine diphosphate (R04509, EC 2.7.4.7). Catalysed by hydroxymethylpyrimidine/phosphomethylpyrimidine kinase: thiD (ECs_2906).
8) 4-Amino-5-hydroxymethyl-2-methylpyrimidine diphosphate + 2-(2-Carboxy-4-methylthiazol-5-yl)ethyl phosphate => Thiamin monophosphate. 4-Amino-5-hydroxymethyl-2-methylpyrimidine diphosphate + 2-(2-Carboxy-4-methylthiazol-5-yl)ethyl phosphate <=> Thiamin monophosphate + Diphosphate + CO2 (R10712, EC 2.5.1.3). Catalysed by thiamine-phosphate pyrophosphorylase: thiE (ECs_4916).
9) Thiamin monophosphate => Thiamin diphosphate. ATP + Thiamin monophosphate <=> ADP + Thiamin diphosphate (R00617, EC 2.7.4.16). Catalysed by thiamine-monophosphate kinase: thiL (ECs_0470).

Reaction sequence 8:
1) L-Glutamyl-tRNA(Glu) => (S)-4-Amino-5-oxopentanoate. Reaction R04109 (hemA), as in step 2 of reaction sequence 1.
2) (S)-4-Amino-5-oxopentanoate => 5-Aminolevulinate. Reaction R02272 (hemL), as in step 3 of reaction sequence 1.
3) 5-Aminolevulinate => Porphobilinogen. Reaction R00036 (hemB), as in step 4 of reaction sequence 1.
4) Porphobilinogen => Hydroxymethylbilane. Reaction R00084 (hemC), as in step 5 of reaction sequence 1.
5) Hydroxymethylbilane => Uroporphyrinogen III. Reaction R03165 (hemD), as in step 6 of reaction sequence 1.
6) Uroporphyrinogen III => Precorrin 2. 2 S-Adenosyl-L-methionine + Uroporphyrinogen III <=> 2 S-Adenosyl-L-homocysteine + Precorrin 2 (R03194, EC 2.1.1.107). Catalysed by uroporphyrin-III C-methyltransferase / precorrin-2 dehydrogenase / sirohydrochlorin ferrochelatase: cysG (ECs_4219); uroporphyrin-III C-methyltransferase: hemX (ECs_4733).
7) Precorrin 2 => Sirohydrochlorin. Precorrin 2 + NAD+ <=> Sirohydrochlorin + NADH + H+ (R03947, EC 1.3.1.76). Catalysed by uroporphyrin-III C-methyltransferase / precorrin-2 dehydrogenase / sirohydrochlorin ferrochelatase: cysG.
8) Sirohydrochlorin => Siroheme. Siroheme + 2 H+ <=> Fe2+ + Sirohydrochlorin (R02864, EC 4.99.1.4). Catalysed by uroporphyrin-III C-methyltransferase / precorrin-2 dehydrogenase / sirohydrochlorin ferrochelatase: cysG.

Reaction sequence 9:
1) Chorismate <=> 4-Hydroxybenzoate. Reaction R01302 (ubiC), as in step 1 of reaction sequence 5.
2) 4-Hydroxybenzoate + all-trans-Polyprenyl diphosphate => 4-Hydroxy-3-polyprenylbenzoate. Reaction R05000 (ubiA), as in step 2 of reaction sequence 5.
3) 4-Hydroxy-3-polyprenylbenzoate => 2-Polyprenylphenol. Reaction R04985 (ubiD, ubiX, kpdB), as in step 3 of reaction sequence 5.
4) 2-Polyprenylphenol => 2-Polyprenyl-6-hydroxyphenol. 2-Polyprenylphenol + Prephenate + Acceptor <=> 2-Polyprenyl-6-hydroxyphenol + Phenylpyruvate + CO2 + Reduced acceptor (R13439, EC 1.97.1.15). Catalysed by 2-(all-trans-polyprenyl)phenol 6-hydroxylase (prephenate) UbiU: yhbU (ECs_4039); 2-(all-trans-polyprenyl)phenol 6-hydroxylase (prephenate) UbiV: yhbV (ECs_4040).
5) 2-Polyprenyl-6-hydroxyphenol => 2-Polyprenyl-6-methoxyphenol. Reaction R08769 (ubiG), as in step 5 of reaction sequence 5.
6) 2-Polyprenyl-6-methoxyphenol => 2-Methoxy-6-all-trans-polyprenyl-1,4-benzoquinol. 2-Polyprenyl-6-methoxyphenol + Prephenate + Acceptor <=> 2-Methoxy-6-all-trans-polyprenyl-1,4-benzoquinol + Phenylpyruvate + CO2 + Reduced acceptor (R13440, EC 1.97.1.15). Catalysed by 2-(all-trans-polyprenyl)phenol 6-hydroxylase (prephenate) UbiU: yhbU; 2-(all-trans-polyprenyl)phenol 6-hydroxylase (prephenate) UbiV: yhbV.
7) 2-Methoxy-6-all-trans-polyprenyl-1,4-benzoquinol => 5-Methoxy-2-methyl-3-(all-trans-polyprenyl)benzene-1,4-diol. Reaction R09737 (ubiE), as in step 7 of reaction sequence 5.
8) 5-Methoxy-2-methyl-3-(all-trans-polyprenyl)benzene-1,4-diol => 3-Demethylubiquinol. 5-Methoxy-2-methyl-3-(all-trans-polyprenyl)benzene-1,4-diol + Prephenate + Acceptor <=> 3-Demethylubiquinol + Phenylpyruvate + CO2 + Reduced acceptor (R13441, EC 1.97.1.15). Catalysed by 2-(all-trans-polyprenyl)phenol 6-hydroxylase (prephenate) UbiU: yhbU; 2-(all-trans-polyprenyl)phenol 6-hydroxylase (prephenate) UbiV: yhbV.
9) 3-Demethylubiquinol => Ubiquinol. Reaction R12657 (ubiG), as in step 9 of reaction sequence 5.

Reaction sequence 10:
1) D-Erythrose 4-phosphate <=> 4-Phospho-D-erythronate. D-Erythrose 4-phosphate + NAD+ + H2O <=> 4-Phospho-D-erythronate + NADH + H+ (R01825, EC 1.2.1.72). Catalysed by D-erythrose 4-phosphate dehydrogenase: epd (ECs_3798).

This pathway is Biosynthesis of cofactors - Escherichia coli O157:H7 Sakai (EHEC).
KEGG pathway ecs01240
Class: Pathway map
